GCF_964239495.1 (pascalaldo/bigg_models_data): Fructose and mannose metabolism
Organism: an organism or community that the file does not name
8 reactions and 13 genes.
The model file names no subsystems; reactions are grouped by the subsystem or pathway that their identifiers have in BiGG, VMH, KEGG or MetaCyc, so a group may be only a fragment of its pathway.

1. A6PAG
   ATP + D-Galactose -> ADP + D-Galactose 6-phosphate + H+  (cytosol)
   Genes: CLOINNGCF_964239495_15840

2. A6PAG2
   ATP + Beta D-Galactose -> ADP + D-Galactose 6-phosphate + H+  (cytosol)
   Genes: CLOINNGCF_964239495_15840

3. ABFPT2
   ATP + Beta-D-fructose -> ADP + D-Fructose 6-phosphate + H+  (cytosol)

4. CD6P
   CTP + D-Fructose 6-phosphate -> CDP + D-Fructose 1,6-bisphosphate + H+  (cytosol)
   Genes: CLOINNGCF_964239495_15610

5. ID6P
   D-Fructose 6-phosphate + ITP -> D-Fructose 1,6-bisphosphate + H+ + IDP  (cytosol)
   Genes: CLOINNGCF_964239495_15610

6. UTP:D-fructose-6-phosphate 1-phosphotransferase EC:2.7.1.11 (r0191)
   D-Fructose 6-phosphate + UTP -> D-Fructose 1,6-bisphosphate + H+ + UDP  (cytosol)
   Genes: CLOINNGCF_964239495_15610

7. D Fructose 1 phosphate D glyceraldehyde 3 phosphate lyase (FBA2), EC 4.1.2.13
   D-Fructose 1-phosphate <-> Dihydroxyacetone phosphate + D-Glyceraldehyde  (cytosol)
   Genes: CLOINNGCF_964239495_02960 or CLOINNGCF_964239495_03920 or CLOINNGCF_964239495_04085 or CLOINNGCF_964239495_13410 or CLOINNGCF_964239495_14340 or CLOINNGCF_964239495_14395 or CLOINNGCF_964239495_16975

8. D sorbitol dehydrogenase  D fructose producing (SBTD_D2), EC 1.1.1.14, 1.1.1.15
   NAD+ + D-Sorbitol -> D-Fructose + H+ + NADH  (cytosol)
   Genes: CLOINNGCF_964239495_02820 or CLOINNGCF_964239495_03925 or CLOINNGCF_964239495_17445 or CLOINNGCF_964239495_17690

Genes: CLOINNGCF_964239495_15840, CLOINNGCF_964239495_15610, CLOINNGCF_964239495_02960, CLOINNGCF_964239495_03920, CLOINNGCF_964239495_04085, CLOINNGCF_964239495_13410, CLOINNGCF_964239495_14340, CLOINNGCF_964239495_14395, CLOINNGCF_964239495_16975, CLOINNGCF_964239495_02820, CLOINNGCF_964239495_03925, CLOINNGCF_964239495_17445, CLOINNGCF_964239495_17690